Glutamate metabolism in an organism or community that the file does not name
Subsystem of CS_bin_14_pep (JianfengLiu1/Biohydrogen_GEMs_iMeta), a genome-scale metabolic model of an organism or community that the file does not name. It holds 6 reactions and 7 genes.
The model file names no subsystems; reactions are grouped by the subsystem or pathway that their identifiers have in BiGG, VMH, KEGG or MetaCyc, so a group may be only a fragment of its pathway.

1. UDP N acetylglucosamine diphosphorylase (UDPACGLP), EC 2.7.7.23
   N-Acetyl-D-glucosamine 1-phosphate + H+ + UTP <-> Diphosphate + UDP-N-acetyl-D-galactosamine  (cytosol)
   Genes: CS_bin_14_GM000834

2. Glutamate dehydrogenase  NAD (GLUDxi), EC 1.4.1.2, 1.4.1.3, 1.4.1.4
   L-Glutamate + H2O + NAD+ <-> 2-Oxoglutarate + H+ + NADH + Ammonium  (cytosol)
   Genes: CS_bin_14_GM000065

3. Glutamate synthase  NADH2 (GLUSx), EC 1.4.1.14
   2-Oxoglutarate + L-Glutamine + H+ + NADH -> 2 L-Glutamate + NAD+  (cytosol)
   Genes: CS_bin_14_GM000707

4. Glutamine synthetase (GLNS), EC 6.3.1.2
   ATP + L-Glutamate + Ammonium -> ADP + L-Glutamine + H+ + Phosphate  (cytosol)

5. Glutaminase (GLUN), EC 1.4.1.13, 1.4.7.1, 3.5.1.2, 3.5.1.38, 4.3.3.6, 6.3.4.2, 6.3.5.2, 6.3.5.4, 6.3.5.5
   L-Glutamine + H2O -> L-Glutamate + Ammonium  (cytosol)
   Genes: CS_bin_14_GM000707 or CS_bin_14_GM001553 or CS_bin_14_GM001608 or CS_bin_14_GM001609

6. Glutamate synthase (NADPH) (GLUSy), EC 1.4.1.13
   2-Oxoglutarate + L-Glutamine + H+ + NADPH -> 2 L-Glutamate + NADP+  (cytosol)
   Genes: CS_bin_14_GM000613 or CS_bin_14_GM000707

Genes: CS_bin_14_GM000065, CS_bin_14_GM000707, CS_bin_14_GM001553, CS_bin_14_GM001608, CS_bin_14_GM001609, CS_bin_14_GM000613, CS_bin_14_GM000834